Generated by homology with MetaCyc database (JunGeng/Microbiota-D3): adenosine ribonucleotides de novo biosynthesis
Organism: Acidaminococcus intestini
3 reactions and 3 genes.

reaction | equation | compartment | EC | gene rule | PMID
ADENYLOSUCCINATE-SYNTHASE-RXN: adenylosuccinate synthetase;adenylosuccinate synthase | GTP + IMP + L-aspartate => adenylo-succinate + GDP + 2 H+ + phosphate | system | 6.3.4.4 | NQ562_RS10575 [WP_009015038.1] | -
AMPSYN-RXN: adenylosuccinate lyase | adenylo-succinate <=> AMP + fumarate | system | 4.3.2.2 | purB [WP_009015037.1] | -
ADENYL-KIN-RXN: adenylate kinase;AMP kinase | AMP + ATP <=> 2 ADP | system | 2.7.4.3 | NQ562_RS10130 [WP_009015368.1] | -

Genes: purB, NQ562_RS10575, NQ562_RS10130